Fatty acid elongation in Timonella senegalensis JC301
Subsystem of 1095772.3 (emmamglass/ProbioticsAndWomensHealth), a genome-scale metabolic model of Timonella senegalensis JC301. It holds 18 reactions and 4 genes.
The model file names no subsystems; reactions are grouped by the subsystem or pathway that their identifiers have in BiGG, VMH, KEGG or MetaCyc, so a group may be only a fragment of its pathway.
Gene identifiers with a prefix, such as dex:HWD60_13890, appear to be sequence matches in KEGG and can belong to other species.

reaction | equation | compartment | EC | gene rule | PMID
rxn34730_c: Enoyl-Coa Hydratase (C10:0) | (S)-Hydroxydecanoyl-CoA <-> (2E)-Decenoyl-CoA + H2O | cytosol | 4.2.1.17, 4.2.1.74 | dex:HWD60_13890 or pcv:BCS7_14395 | -
rxn06216_c: (3S)-3-Hydroxyacyl-CoA hydro-lyase | (S)-3-Hydroxyacyl-CoA <-> H2O + trans-2-Enoyl-CoA | cytosol | 4.2.1.-, 4.2.1.134, 4.2.1.17 | dex:HWD60_13890 | -
rxn34737_c: 3-Hydroxyacyl-Coa Dehydrogenase (C12:0) | 3-Oxododecanoyl-CoA + NADH + H+ <-> NAD + (S)-3-Hydroxydodecanoyl-CoA | cytosol | 1.1.1.211, 1.1.1.35 | pcv:BCS7_14395 | -
rxn34731_c: Enoyl-Coa Hydratase (C12:0) | (S)-3-Hydroxydodecanoyl-CoA <-> (2E)-Dodecenoyl-CoA + H2O | cytosol | 4.2.1.17, 4.2.1.74 | dex:HWD60_13890 or pcv:BCS7_14395 | -
rxn34738_c: 3-Hydroxyacyl-Coa Dehydrogenase (C14:0) | 3-Oxotetradecanoyl-CoA + NADH + H+ <-> NAD + (S)-3-Hydroxytetradecanoyl-CoA | cytosol | 1.1.1.211, 1.1.1.35 | pcv:BCS7_14395 | -
rxn34732_c: Enoyl-Coa Hydratase (C14:0) | (S)-3-Hydroxytetradecanoyl-CoA <-> (2E)-Tetradecenoyl-CoA + H2O | cytosol | 4.2.1.17, 4.2.1.74 | dex:HWD60_13890 or pcv:BCS7_14395 | -
rxn34739_c: 3-Hydroxyacyl-Coa Dehydrogenase (C16:0) | 3-Oxopalmitoyl-CoA + NADH + H+ <-> NAD + (S)-3-Hydroxyhexadecanoyl-CoA | cytosol | 1.1.1.211, 1.1.1.35 | pcv:BCS7_14395 | -
rxn34733_c: Enoyl-Coa Hydratase (C16:0) | (S)-3-Hydroxyhexadecanoyl-CoA <-> (2E)-Hexadecenoyl-CoA + H2O | cytosol | 4.2.1.17, 4.2.1.74 | dex:HWD60_13890 or pcv:BCS7_14395 | -
rxn19982_c: 3-ketoacyl-CoA thiolase | CoA + 3-Oxododecanoyl-CoA <-> Acetyl-CoA + Decanoyl-CoA | cytosol | 2.3.1.16 | cfl:Cfla_1725 | -
rxn19980_c: Acetyl-Coa C-Acyltransferase, Putative / 3-Ketoacyl-Coa Thiolase, Putative | Acetyl-CoA + Butyryl-CoA <-> 3-Oxohexanoyl-CoA + CoA | cytosol | 2.3.1.16, 2.3.1.9 | ido:I598_2044 or cfl:Cfla_1725 | -
rxn34734_c: 3-Hydroxyacyl-Coa Dehydrogenase (C6:0) | NADH + H+ + 3-Oxohexanoyl-CoA <-> NAD + (S)-Hydroxyhexanoyl-CoA | cytosol | 1.1.1.211, 1.1.1.35 | pcv:BCS7_14395 | -
rxn34728_c: Enoyl-Coa Hydratase (C6:0) | (S)-Hydroxyhexanoyl-CoA <-> (2E)-Hexenoyl-CoA + H2O | cytosol | 4.2.1.-, 4.2.1.17, 4.2.1.74 | dex:HWD60_13890 or pcv:BCS7_14395 | -
rxn19979_c: 3-ketoacyl-CoA thiolase | CoA + 3-Oxopalmitoyl-CoA <-> Acetyl-CoA + Myristoyl-CoA | cytosol | 2.3.1.155, 2.3.1.16 | cfl:Cfla_1725 | -
rxn19989_c: Acetyl-Coa C-Acyltransferase, Putative / 3-Ketoacyl-Coa Thiolase, Putative | Acetyl-CoA + Hexanoyl-CoA <-> CoA + 3-Oxooctanoyl-CoA | cytosol | 2.3.1.16 | cfl:Cfla_1725 | -
rxn34735_c: 3-Hydroxyacyl-Coa Dehydrogenase (C8:0) | 3-Oxooctanoyl-CoA + NADH + H+ <-> NAD + (S)-Hydroxyoctanoyl-CoA | cytosol | 1.1.1.211, 1.1.1.35 | pcv:BCS7_14395 | -
rxn34729_c: Enoyl-Coa Hydratase (C8:0) | (S)-Hydroxyoctanoyl-CoA <-> (2E)-Octenoyl-CoA + H2O | cytosol | 4.2.1.17, 4.2.1.74 | dex:HWD60_13890 or pcv:BCS7_14395 | -
rxn19986_c: 3-ketoacyl-CoA thiolase | CoA + 3-Oxotetradecanoyl-CoA <-> Acetyl-CoA + Lauroyl-CoA | cytosol | 2.3.1.16 | cfl:Cfla_1725 | -
rxn19988_c: 3-ketoacyl-CoA thiolase | 3-Oxodecanoyl-CoA + CoA <-> Acetyl-CoA + Octanoyl-CoA | cytosol | 2.3.1.16 | cfl:Cfla_1725 | -

Genes: dex:HWD60_13890, pcv:BCS7_14395, ido:I598_2044, cfl:Cfla_1725